model_acidophilus_test (BioSystemsUM/biomeneco): One carbon pool by folate
Organism: an organism or community that the file does not name
3 reactions.

1. 5,10-Methylenetetrahydrofolate + H2O + dCMP <=> Tetrahydrofolate + 5-Hydroxymethyldeoxycytidylate, EC 2.1.2.8
   H2O + dCMP + 5,10-Methylenetetrahydrofolate <=> 5-Hydroxymethyldeoxycytidylate + Tetrahydrofolate  (inside)
   KEGG R01669

2. 5,10-Methylenetetrahydrofolate + dUMP + NADPH + H+ <=> Tetrahydrofolate + dTMP + NADP+, EC 2.1.1.148
   H+ + NADPH + dUMP + 5,10-Methylenetetrahydrofolate <=> NADP+ + dTMP + Tetrahydrofolate  (inside)
   KEGG R06613

3. dUMP + 5,10-Methylenetetrahydrofolate <=> Dihydrofolate + dTMP, EC 2.1.1.45
   dUMP + 5,10-Methylenetetrahydrofolate <=> Dihydrofolate + dTMP  (inside)
   KEGG R02101